Path2Models BMID000000141269: Arginine and proline metabolism
Organism: Polymorphum gilvum (strain LMG 25793 / CGMCC 1.9160 / SL003B-26A1)
55 reactions and 93 genes.
The model assigns no subsystems; reactions are grouped by the KEGG pathway of their KEGG reaction, so a group may be only a fragment of its pathway. Arrows are two-way because the pipeline did not curate directions.

- L-argininium(1+) + fumarate(2-) ⇌ (N(omega)-L-arginino)succinate(1-) in the intracellular. 2-(Nomega-L-arginino)succinate arginine-lyase (fumarate-forming) (EC 4.3.2.1), encoded by SL003B_0124 or MetaCyc_GJ0L_125_MONOMER.
- H(+) + diphosphate(3-) + AMP + (N(omega)-L-arginino)succinate(1-) ⇌ L-citrulline zwitterion + ATP + L-aspartate(1-) in the intracellular. L-Citrulline:L-aspartate ligase (AMP-forming) (EC 6.3.4.5), encoded by SL003B_0229 or MetaCyc_GJ0L_230_MONOMER.
- H2O + N-acetyl-L-citrullinate ⇌ L-citrulline zwitterion + acetate in the intracellular. N-acetyl-L-citrulline amidohydrolase (EC 3.5.1.16, 3.5.1.-), encoded by SL003B_2648 or MetaCyc_GJ0L_2294_MONOMER or MetaCyc_GJ0L_2688_MONOMER or MetaCyc_GJ0L_2922_MONOMER or MetaCyc_GJ0L_3692_MONOMER.
- H2O + N(2)-acetyl-L-ornithine zwitterion ⇌ L-ornithinium(1+) + acetate in the intracellular. N2-Acetyl-L-ornithine amidohydrolase (EC 3.5.1.14, 3.5.1.16), encoded by SL003B_2648 or SL003B_0461 or MetaCyc_GJ0L_2294_MONOMER or MetaCyc_GJ0L_2688_MONOMER or MetaCyc_GJ0L_2922_MONOMER or MetaCyc_GJ0L_3692_MONOMER.
- L-ornithinium(1+) + N-acetyl-L-glutamate(2-) ⇌ N(2)-acetyl-L-ornithine zwitterion + L-glutamate in the intracellular. N2-Acetyl-L-ornithine:L-glutamate N-acetyltransferase (EC 2.3.1.35), encoded by SL003B_0461 or SL003B_2648 or MetaCyc_GJ0L_466_MONOMER or MetaCyc_GJ0L_467_MONOMER.
- 2-oxoglutarate + N(2)-acetyl-L-ornithine zwitterion ⇌ 2-acetamido-5-oxopentanoate + L-glutamate in the intracellular. N2-Acetyl-L-ornithine:2-oxoglutarate aminotransferase (EC 2.6.1.11), encoded by SL003B_3273 or MetaCyc_GJ0L_3318_MONOMER.
- H(+) + N-acetyl-L-gamma-glutamyl phosphate(3-) + NADPH ⇌ 2-acetamido-5-oxopentanoate + NADP(+) + phosphate in the intracellular. N-acetyl-L-glutamate-5-semialdehyde:NADP+ 5-oxidoreductase (phosphrylating) (EC 1.2.1.38), encoded by SL003B_0152 or MetaCyc_GJ0L_153_MONOMER.
- H2O + NADP(+) + L-glutamate ⇌ H(+) + NH4(+) + 2-oxoglutarate + NADPH in the intracellular. L-Glutamate:NADP+ oxidoreductase (deaminating) (EC 1.4.1.13, 1.4.1.2, 1.4.1.3, 1.4.1.4), encoded by SL003B_1085 or SL003B_2272 or SL003B_0150 or SL003B_0744 or SL003B_0847 or SL003B_0848 or SL003B_1249 or MetaCyc_GJ0L_1103_MONOMER or MetaCyc_GJ0L_2308_MONOMER or MetaCyc_GJ0L_863_MONOMER or MetaCyc_GJ0L_864_MONOMER or MetaCyc_GJ0L_2976_MONOMER.
- H2O + NAD(+) + L-glutamate ⇌ H(+) + NADH(2-) + NH4(+) + 2-oxoglutarate in the intracellular. L-glutamate:NAD+ oxidoreductase (deaminating) (EC 1.4.1.2, 1.4.1.3, 1.4.1.4), encoded by SL003B_0150 or SL003B_1085 or SL003B_2272 or SL003B_0744 or SL003B_0847 or SL003B_0848 or SL003B_1249.
- 2-oxoglutarate + 4-hydroxy-L-glutamate(1-) ⇌ L-glutamate + D-4-hydroxy-2-oxoglutarate in the intracellular. L-erythro-4-hydroxyglutamate:2-oxoglutarate aminotransferase (EC 2.6.1.1, 2.6.1.23), encoded by SL003B_1249 or SL003B_2300.
- 4-hydroxy-L-glutamate(1-) + oxaloacetate ⇌ D-4-hydroxy-2-oxoglutarate + D-aspartate(1-) in the intracellular. D-Aspartate:2-oxoglutarate aminotransferase (EC 2.6.1.21), encoded by SL003B_2300 or SL003B_1249.
- pyruvate + glyoxylate ⇌ D-4-hydroxy-2-oxoglutarate in the intracellular. D-4-Hydroxy-2-oxoglutarate glyoxylate-lyase (EC 4.1.1.3, 4.1.2.14, 4.1.3.16), encoded by SL003B_1456.
- H(+) + L-glutamine zwitterion + ADP + phosphate ⇌ NH4(+) + ATP + L-glutamate in the intracellular. L-Glutamate:ammonia ligase (ADP-forming) (EC 6.3.1.2), encoded by SL003B_2058 or SL003B_3523 or SL003B_3525 or SL003B_3558 or MetaCyc_GJ0L_2091_MONOMER or MetaCyc_GJ0L_3569_MONOMER.
- 2 H2O + (S)-1-pyrroline-5-carboxylate + NAD(+) ⇌ H(+) + NADH(2-) + L-glutamate in the intracellular. (S)-1-pyrroline-5-carboxylate:NAD+ oxidoreductase (EC 1.5.1.-, 1.5.1.12), encoded by SL003B_3701 or MetaCyc_GJ0L_3747_MONOMER.
- 2 H2O + (S)-1-pyrroline-5-carboxylate + NADP(+) ⇌ H(+) + NADPH + L-glutamate in the intracellular. (S)-1-pyrroline-5-carboxylate:NADP+ oxidoreductase (EC 1.5.1.12), encoded by SL003B_3701.
- H(+) + CoA + N-acetyl-L-glutamate(2-) ⇌ acetyl-CoA(4-) + L-glutamate in the intracellular. acetyl-CoA:L-glutamate N-acetyltransferase (EC 2.1.4.1, 2.3.1.1), encoded by SL003B_0461 or MetaCyc_GJ0L_466_MONOMER or MetaCyc_GJ0L_467_MONOMER.
- H2O + L-glutamic 5-semialdehyde zwitterion + NAD(+) ⇌ 2 H(+) + NADH(2-) + L-glutamate in the intracellular. L-Glutamate 5-semialdehyde:NAD+ oxidoreductase (EC 1.5.1.12), encoded by SL003B_3701.
- ATP + L-glutamate ⇌ L-gamma-glutamyl phosphate(2-) + ADP in the intracellular. ATP:L-glutamate 5-phosphotransferase (EC 2.7.2.11), encoded by SL003B_4149 or MetaCyc_GJ0L_4197_MONOMER.
- H(+) + L-gamma-glutamyl phosphate(2-) + NADPH ⇌ L-glutamic 5-semialdehyde zwitterion + NADP(+) + phosphate in the intracellular. L-glutamate-5-semialdehyde:NADP+ 5-oxidoreductase (phosphorylating) (EC 1.2.1.41), encoded by SL003B_4150 or MetaCyc_GJ0L_4198_MONOMER.
- H(+) + H2O + (S)-1-pyrroline-5-carboxylate ⇌ L-glutamic 5-semialdehyde zwitterion in the intracellular. R03314, no gene assigned.
- 2 H(+) + (S)-1-pyrroline-5-carboxylate + NADPH ⇌ L-proline + NADP(+) in the intracellular. L-Proline:NADP+ 5-oxidoreductase (EC 1.5.1.2), encoded by SL003B_1199 or SL003B_3701 or MetaCyc_GJ0L_1218_MONOMER.
- H(+) + H(+) + NADPH + 1-pyrroline-3-hydroxy-5-carboxylate ⇌ NADP(+) + trans-4-hydroxy-L-proline zwitterion in the intracellular. trans-4-Hydroxy-L-proline:NADP+ 5-oxidoreductase (EC 1.5.1.12, 1.5.1.2), encoded by SL003B_1199.
- H(+) + H(+) + NADH(2-) + 1-pyrroline-3-hydroxy-5-carboxylate ⇌ NAD(+) + trans-4-hydroxy-L-proline zwitterion in the intracellular. trans-4-Hydroxy-L-proline:NAD+ 5-oxidoreductase (EC 1.5.1.12, 1.5.1.2), encoded by SL003B_1199.
- H(+) + FADH2 + 1-pyrroline-3-hydroxy-5-carboxylate ⇌ trans-4-hydroxy-L-proline zwitterion + FAD in the intracellular. trans-4-Hydroxy-L-proline:(acceptor) oxidoreductase (EC 1.5.-.-, 1.5.1.12, 1.5.99.8), encoded by SL003B_1199.
- H(+) + H(+) + NADH(2-) + (S)-1-pyrroline-5-carboxylate ⇌ L-proline + NAD(+) in the intracellular. L-Proline:NAD+ 5-oxidoreductase (EC 1.5.1.2, 1.5.99.8), encoded by SL003B_1199 or SL003B_3701.
- 2 H2O + NAD(+) + 1-pyrroline-3-hydroxy-5-carboxylate ⇌ H(+) + NADH(2-) + 4-hydroxy-L-glutamate(1-) in the intracellular. L-1-Pyrroline-3-hydroxy-5-carboxylate:NAD+ oxidoreductase (EC 1.5.1.-, 1.5.1.12), encoded by SL003B_3701.
- 2 H2O + NADP(+) + 1-pyrroline-3-hydroxy-5-carboxylate ⇌ H(+) + 4-hydroxy-L-glutamate(1-) + NADPH in the intracellular. L-1-Pyrroline-3-hydroxy-5-carboxylate:NADP+ oxidoreductase (EC 1.5.1.12), encoded by SL003B_3701.
- H2O + L-4-hydroxyglutamate semialdehyde + NAD(+) ⇌ 2 H(+) + NADH(2-) + 4-hydroxy-L-glutamate(1-) in the intracellular. L-erythro-4-Hydroxyglutamate:NAD+ oxidoreductase (EC 1.5.1.12, 1.5.99.8), encoded by SL003B_3701.
- H2O + 4-ammoniobutanal + NAD(+) ⇌ 2 H(+) + NADH(2-) + 4-aminobutanoate in the intracellular. 4-aminobutanal:NAD+ 1-oxidoreductase (EC 1.2.1.-, 1.2.1.19, 1.2.1.3), encoded by SL003B_3841 or SL003B_3527.
- H2O + 4-ammoniobutanal + NADP(+) ⇌ 2 H(+) + 4-aminobutanoate + NADPH in the intracellular. 4-Aminobutyraldehyde:NAD+ oxidoreductase (EC 1.2.1.3), encoded by SL003B_3527.
- 2 H(+) + NADH(2-) + 4-acetamidobutanoate ⇌ 4-acetamidobutanal + H2O + NAD(+) in the intracellular. N4-Acetylaminobutanal:NAD+ oxidoreductase (EC 1.2.1.3), encoded by SL003B_3527 or MetaCyc_GJ0L_2187_MONOMER or MetaCyc_GJ0L_3199_MONOMER or MetaCyc_GJ0L_3501_MONOMER or MetaCyc_GJ0L_3573_MONOMER or MetaCyc_GJ0L_3607_MONOMER or MetaCyc_GJ0L_3994_MONOMER.
- 2 H(+) + NADH(2-) + N-(3-carboxylatopropanoyl)-L-glutamate(3-) ⇌ N-succinyl-L-glutamic 5-semialdehyde(2-) + H2O + NAD(+) in the intracellular. N-succinyl-L-glutamate 5-semialdehyde:NAD+ oxidoreductase (EC 1.2.1.71), encoded by MetaCyc_GJ0L_2187_MONOMER or MetaCyc_GJ0L_3199_MONOMER or MetaCyc_GJ0L_3501_MONOMER or MetaCyc_GJ0L_3573_MONOMER or MetaCyc_GJ0L_3607_MONOMER or MetaCyc_GJ0L_3994_MONOMER.
- N(2)-succinyl-L-ornithinate(1-) + 2-oxoglutarate ⇌ N-succinyl-L-glutamic 5-semialdehyde(2-) + L-glutamate in the intracellular. N2-succinyl-L-ornithine:2-oxoglutarate 5-aminotransferase (EC 2.6.1.81), encoded by MetaCyc_GJ0L_3318_MONOMER.
- H2O + L-glutamine zwitterion ⇌ NH4(+) + L-glutamate in the intracellular. L-Glutamine amidohydrolase (EC 1.4.1.13, 1.4.7.1, 3.5.1.2, 3.5.1.38, 4.3.3.6, 6.3.5.4, 6.3.5.5), encoded by SL003B_2058 or SL003B_3523 or SL003B_3525 or SL003B_3558 or MetaCyc_GJ0L_189_MONOMER or MetaCyc_GJ0L_863_MONOMER or MetaCyc_GJ0L_864_MONOMER or MetaCyc_GJ0L_1278_MONOMER or MetaCyc_GJ0L_1282_MONOMER or MetaCyc_GJ0L_2678_MONOMER or MetaCyc_GJ0L_2976_MONOMER.
- succinate(2-) + L-glutamate ⇌ N-(3-carboxylatopropanoyl)-L-glutamate(3-) + H2O in the intracellular. N-succinyl-L-glutamate amidohydrolase (EC 3.5.1.96), no gene assigned.
- 2 H(+) + urea + H2O ⇌ CO(2) + 2 NH4(+) in the intracellular. Urea amidohydrolase (EC 3.5.1.5), encoded by SL003B_0103 or SL003B_0105 or SL003B_0106 or MetaCyc_GJ0L_104_MONOMER or MetaCyc_GJ0L_106_MONOMER or MetaCyc_GJ0L_107_MONOMER.
- H(+) + S-adenosyl-L-methionine ⇌ CO(2) + S-adenosylmethioninaminium in the intracellular. S-adenosyl-L-methionine carboxy-lyase [(5-deoxy-5-adenosyl)(3-aminopropyl)methylsulfonium-forming] (EC 4.1.1.50), encoded by SL003B_1271 or MetaCyc_GJ0L_1290_MONOMER.
- H(+) + spermidine(3+) + 5'-S-methyl-5'-thioadenosine ⇌ putrescine + S-adenosylmethioninaminium in the intracellular. S-adenosylmethioninamine:putrescine 3-aminopropyltransferase (EC 2.5.1.16), encoded by SL003B_1270 or MetaCyc_GJ0L_1289_MONOMER.
- H(+) + 5'-S-methyl-5'-thioadenosine + spermine(4+) ⇌ spermidine(3+) + S-adenosylmethioninaminium in the intracellular. S-adenosylmethioninamine:spermidine 3-aminopropyltransferase (EC 2.5.1.16, 2.5.1.22), encoded by SL003B_1270.
- H2O + agmatinium(2+) ⇌ urea + putrescine in the intracellular. Agmatine amidinohydrolase (EC 3.5.3.11), encoded by SL003B_1579 or SL003B_2664 or MetaCyc_GJ0L_1600_MONOMER or MetaCyc_GJ0L_2704_MONOMER.
- H(+) + L-ornithinium(1+) ⇌ putrescine + CO(2) in the intracellular. L-ornithine carboxy-lyase (putrescine-forming) (EC 4.1.1.17), encoded by SL003B_1311 or SL003B_2999.
- 3 H(+) + urea-1-carboxylate + H2O ⇌ 2 CO(2) + 2 NH4(+) in the intracellular. urea-1-carboxylate amidohydrolase (EC 3.5.1.54), encoded by SL003B_1970 or MetaCyc_GJ0L_740_MONOMER or MetaCyc_GJ0L_741_MONOMER.
- 2 H(+) + N(2)-(3-carboxylatopropionyl)-L-arginine(1-) + 2 H2O ⇌ N(2)-succinyl-L-ornithinate(1-) + CO(2) + 2 NH4(+) in the intracellular. N2-succinyl-L-arginine iminohydrolase (decarboxylating) (EC 2.6.1.69, 3.5.3.23), no gene assigned.
- 2 H(+) + carbamoyl phosphate(2-) + ADP ⇌ CO(2) + NH4(+) + ATP in the intracellular. ATP:carbamate phosphotransferase (EC 2.7.2.2), no gene assigned.
- 3 H(+) + carbamoyl phosphate(2-) + 2 ADP + phosphate ⇌ CO(2) + NH4(+) + H2O + 2 ATP in the intracellular. Carbon-dioxide:ammonia ligase (ADP-forming,carbamate-phosphorylating) (EC 6.3.4.16), encoded by MetaCyc_GJ0L_189_MONOMER or MetaCyc_GJ0L_1278_MONOMER or MetaCyc_GJ0L_1282_MONOMER.
- H(+) + L-argininium(1+) ⇌ CO(2) + agmatinium(2+) in the intracellular. L-arginine carboxy-lyase (agmatine-forming) (EC 4.1.1.19), no gene assigned.
- gamma-L-glutamylputrescinium(1+) + H2O + dioxygen ⇌ gamma-glutamyl-gamma-aminobutyraldehyde + NH4(+) + hydrogen peroxide in the intracellular. R07415 (EC 1.4.3.-), encoded by SL003B_1289.
- H(+) + creatinine + H2O ⇌ NH4(+) + N-methylhydantoin in the intracellular. Creatinine iminohydrolase (EC 3.5.4.1, 3.5.4.21), encoded by SL003B_0794 or SL003B_2461.
- 2 H(+) + N-carbamoylsarcosinate + ADP + phosphate ⇌ N-methylhydantoin + 2 H2O + ATP in the intracellular. N-Methylimidazolidine-2,4-dione amidohydrolase (ATP-hydrolysing) (EC 3.5.2.14), encoded by SL003B_0728 or SL003B_0729 or SL003B_3829 or SL003B_3830.
- putrescine + pyruvate ⇌ L-alanine zwitterion + 4-ammoniobutanal in the intracellular. putrescine:pyruvate aminotransferase (EC 2.6.1.-), encoded by SL003B_3526.
- H2O + creatine zwitterion ⇌ urea + sarcosine in the intracellular. Creatine amidinohydrolase (EC 3.5.3.3), encoded by SL003B_2641 or MetaCyc_GJ0L_2681_MONOMER.
- H(+) + AH2 + (S)-1-pyrroline-5-carboxylate ⇌ L-proline + an oxidized electron acceptor in the intracellular. L-proline:(acceptor) oxidoreductase (EC 1.5.99.8), encoded by SL003B_3701 or SL003B_1199 or MetaCyc_GJ0L_1276_MONOMER or MetaCyc_GJ0L_3747_MONOMER.
- H(+) + L-citrulline zwitterion + phosphate ⇌ L-ornithinium(1+) + carbamoyl phosphate(2-) in the intracellular. Carbamoyl-phosphate:L-ornithine carbamoyltransferase (EC 2.1.3.3), encoded by MetaCyc_GJ0L_3317_MONOMER.
- ATP + N-acetyl-L-glutamate(2-) ⇌ N-acetyl-L-gamma-glutamyl phosphate(3-) + ADP in the intracellular. ATP:N-acetyl-L-glutamate 5-phosphotransferase (EC 2.7.2.8), encoded by SL003B_3637 or MetaCyc_GJ0L_3683_MONOMER.
- creatinine + H2O ⇌ creatine zwitterion in the intracellular. Creatinine amidohydrolase (EC 3.5.2.10), encoded by SL003B_0784 or SL003B_3129 or MetaCyc_GJ0L_800_MONOMER or MetaCyc_GJ0L_3173_MONOMER.